AGORA2 Klebsiella pneumoniae DMC0526: Sphingolipid metabolism
Organism: Klebsiella pneumoniae DMC0526
12 reactions and 13 genes.
Reactions are grouped by the subsystem they have in other AGORA2 strains.

1. N-Acetyl-D-galactosaminyl-(N-acetylneuraminyl)-D-galactosyl-D-glucosylceramide Hydrolase (AGAGGCERH)
   N-Acetyl-D-galactosaminyl-1,4-beta-N-acetylneuraminyl-2,3-alpha-D- galactosyl-1,4-beta-D-glucosylceramide + H2O <=> N-acetylneuraminate + GA2  (cytoplasm)
   Genes: WP_004151964.1 or WP_002912825.1 or HK54_RS10010 or HK54_RS14430 or HK54_RS22615

2. (N-Acetylneuraminyl)-D-galactosyl-D-glucosylceramide hydrolase (DGALGCH)
   beta-D-Galactosyl-1,4-beta-D-glucosylceramide + N-acetylneuraminate <=> alpha-N-acetylneuraminosyl-(2->3)-beta-D-galactosyl-(1->4)-beta-D-glucosylceramide(1-) + H2O  (cytoplasm)
   Genes: WP_004151964.1 or WP_002912825.1 or HK54_RS10010 or HK54_RS22615 or HK54_RS14430

3. beta-D-Galactosyl-1,4-beta-D-glucosylceramide galactohydrolase (BGBGCGH)
   beta-D-Galactosyl-1,4-beta-D-glucosylceramide + H2O <=> D-Galactose + D-glucosyl-N-acylsphingosine  (cytoplasm)
   Genes: HK54_RS19990 or WP_002892001.1 or HK54_RS15530

4. beta-D-Galactosyl-1,4-beta-D-glucosylceramide galactohydrolase (BGSLGCGH)
   beta-D-Galactosyl-1,4-beta-D-glucosylceramide + H2O <=> beta D-Galactose + D-glucosyl-N-acylsphingosine  (cytoplasm)
   Genes: HK54_RS19990 or WP_002892001.1 or HK54_RS15530

5. Phosphatidate Phosphatase (HMR_0767), EC 3.1.3.4
   ceramide 1-phosphate(2-) + H2O => N-acylsphingosine + phosphate  (cytoplasm)
   Genes: WP_002911505.1

6. Sphingomyelin Synthase (Homo Sapiens) (SMS)
   N-acylsphingosine + Phosphatidylcholine => diglyceride + sphingomyelin betaine  (cytoplasm)
   Genes: WP_002921035.1

7. Sphingomyelin Phosphodiesterase (HMR_0795), EC 3.1.4.12
   H2O + sphingomyelin betaine => choline phosphate(1-) + N-acylsphingosine + H+  (cytoplasm)
   Genes: HK54_RS06400 or WP_002886704.1

8. S-Adenosyl-L-Methionine:Phosphodimethylethanolamine N-Methyltransferase (r0789), EC 2.1.1.103
   Phosphodimethylethanolamine + S-Adenosyl-L-methionine <=> S-Adenosyl-L-homocysteine + choline phosphate(1-)  (cytoplasm)
   Genes: WP_004150429.1

9. S-Adenosyl-L-Methionine:Methylethanolamine Phosphate N-Methyltransferase (r0788), EC 2.1.1.103
   N-methylethanolaminium phosphate(1-) + S-Adenosyl-L-methionine <=> Phosphodimethylethanolamine + S-Adenosyl-L-homocysteine + 2 H+  (cytoplasm)
   Genes: WP_004150429.1

10. Phosphatidate Phosphatase (HMR_0775), EC 3.1.3.4
   H2O + sphingosine 1-phosphate(1-) => phosphate + sphingosine(1+)  (cytoplasm)
   Genes: WP_002911505.1

11. Sialidase, Cytosol (Neu2) (NEU21)
   N-acetylneuraminosyl-D-galactosyl-N-acetyl-D-galactosaminyl-(N-acetylneuraminosyl)-D-galactosyl-D-glucosylceramide dianion + H2O => N-acetylneuraminate + ganglioside GM1  (cytoplasm)
   Genes: WP_002912825.1 or WP_004151964.1 or HK54_RS10010 or HK54_RS14430 or HK54_RS22615

12. 3-Sn-Phosphatidate Phosphohydrolase Sphingolipid Metabolism (r0787), EC 3.1.3.4
   H2O + (2S,3R)-2-azaniumyl-3-hydroxyoctadecyl phosphate => phosphate + sphinganine(1+)  (cytoplasm)
   Genes: WP_002911505.1

Genes: WP_004151964.1, WP_002912825.1, HK54_RS10010, HK54_RS14430, HK54_RS22615, HK54_RS19990, WP_002892001.1, HK54_RS15530, WP_002911505.1, HK54_RS06400, WP_002886704.1, WP_002921035.1, WP_004150429.1